UTP and CTP de novo biosynthesis in an organism or community that the file does not name
Subsystem of UTI89 (PaulineGHG/aucomana), a genome-scale metabolic model of an organism or community that the file does not name. It holds 3 reactions and 4 genes.

reaction | equation | compartment | EC | gene rule | PMID
cytidylate kinase | ATP + UMP → ADP + UDP | cytosol | - | (UTI89_C0186) or (UTI89_C0981) | -
nucleoside diphosphate kinase | UDP + ATP → UTP + ADP | cytosol | - | UTI89_C2840 | -
CTP synthetase | ATP + L-glutamine + UTP + H2O → ADP + phosphate + CTP + L-glutamate + 2 H+ | cytosol | - | UTI89_C3149 | -

Genes: UTI89_C3149, UTI89_C0186, UTI89_C0981, UTI89_C2840